Model Exported from COBRA Toolbox (hongzhonglu/yeast_GEM_multi_omics_analysis): Transport [c, lp]
Organism: Saccharomyces cerevisiae S288C
34 reactions.

reaction | equation | compartment | EC | gene rule | PMID
ergosterol transport | ergosterol (s_0666) <=> ergosterol (s_0669) | cytoplasm | - | - | -
H+ diffusion | H+ (s_0794) <=> H+ (s_0798) | cytoplasm | - | - | -
coenzyme A: cytoplasm to LP | CoA (s_0529) <=> CoA (s_0531) | cytoplasm | - | - | -
hexadecanoate (n-C16:0) transport, cytoplasm-lipid particle | palmitate (s_1286) <=> palmitate (s_2846) | cytoplasm | - | - | -
hexadecenoate (n-C16:1) transport, cytoplasm-lipid particle | palmitoleate (s_1293) <=> palmitoleate (s_2848) | cytoplasm | - | - | -
octadecanoate (n-C18:0) transport, cytoplasm-lipid particle | stearate (s_1449) <=> stearate (s_2850) | cytoplasm | - | - | -
octadecenoate (n-C18:1) transport, cytoplasm-lipid particle | oleate (s_1260) <=> oleate (s_2852) | cytoplasm | - | - | -
lauroyl-CoA transport, cytoplasm-lipid particle | lauroyl-CoA (s_1073) <=> lauroyl-CoA (s_2843) | cytoplasm | - | - | -
myristoyl-CoA transport, cytoplasm-lipid particle | myristoyl-CoA (s_1176) <=> myristoyl-CoA (s_2845) | cytoplasm | - | - | -
palmitoyl-CoA transport, cytoplasm-lipid particle | palmitoyl-CoA (s_1302) <=> palmitoyl-CoA (s_2847) | cytoplasm | - | - | -
palmitoleoyl-CoA transport, cytoplasm-lipid particle | palmitoleoyl-CoA(4-) (s_2877) <=> palmitoleoyl-CoA(4-) (s_2849) | cytoplasm | - | - | -
stearoyl-CoA transport, cytoplasm-lipid particle | stearoyl-CoA (s_1454) <=> stearoyl-CoA (s_2851) | cytoplasm | - | - | -
oleoyl-CoA transport, cytoplasm-lipid particle | oleoyl-CoA (s_1262) <=> oleoyl-CoA (s_2853) | cytoplasm | - | - | -
glycerol 3-phosphate transport, cytoplasm-lipid particle | glycerol 3-phosphate (s_0767) <=> glycerol 3-phosphate (s_0769) | cytoplasm | - | - | -
dihydroxyacetone phosphate transport, cytoplasm-lipid particle | dihydroxyacetone phosphate (s_0629) <=> dihydroxyacetone phosphate (s_0631) | cytoplasm | - | - | -
NADPH transport, cytoplasm-lipid particle | NADPH (s_1212) <=> NADPH (s_2952) | cytoplasm | - | - | -
NADP(+) transport, cytoplasm-lipid particle | NADP(+) (s_1207) <=> NADP(+) (s_2953) | cytoplasm | - | - | -
ATP transport, cytoplasm-lipid particle | ATP (s_0434) <=> ATP (s_2840) | cytoplasm | - | - | -
AMP transport, cytoplasm-lipid particle | AMP (s_0423) <=> AMP (s_2842) | cytoplasm | - | - | -
diphosphate transport, cytoplasm-lipid particle | diphosphate (s_0633) <=> diphosphate (s_0635) | cytoplasm | - | - | -
diglyceride (1-16:0, 2-16:1) transport, cytoplasm-lipid particle | diglyceride (1-16:0, 2-16:1) (s_3497) <=> diglyceride (1-16:0, 2-16:1) (s_3043) | cytoplasm | - | - | -
diglyceride (1-16:1, 2-16:1) transport, cytoplasm-lipid particle | diglyceride (1-16:1, 2-16:1) (s_3500) <=> diglyceride (1-16:1, 2-16:1) (s_3047) | cytoplasm | - | - | -
diglyceride (1-18:0, 2-16:1) transport, cytoplasm-lipid particle | diglyceride (1-18:0, 2-16:1) (s_3502) <=> diglyceride (1-18:0, 2-16:1) (s_3051) | cytoplasm | - | - | -
diglyceride (1-18:1, 2-16:1) transport, cytoplasm-lipid particle | diglyceride (1-18:1, 2-16:1) (s_3504) <=> diglyceride (1-18:1, 2-16:1) (s_3055) | cytoplasm | - | - | -
diglyceride (1-16:0, 2-18:1) transport, cytoplasm-lipid particle | diglyceride (1-16:0, 2-18:1) (s_3506) <=> diglyceride (1-16:0, 2-18:1) (s_3045) | cytoplasm | - | - | -
diglyceride (1-16:1, 2-18:1) transport, cytoplasm-lipid particle | diglyceride (1-16:1, 2-18:1) (s_3508) <=> diglyceride (1-16:1, 2-18:1) (s_3049) | cytoplasm | - | - | -
diglyceride (1-18:0, 2-18:1) transport, cytoplasm-lipid particle | diglyceride (1-18:0, 2-18:1) (s_3510) <=> diglyceride (1-18:0, 2-18:1) (s_3053) | cytoplasm | - | - | -
diglyceride (1-18:1, 2-18:1) transport, cytoplasm-lipid particle | diglyceride (1-18:1, 2-18:1) (s_3512) <=> diglyceride (1-18:1, 2-18:1) (s_3057) | cytoplasm | - | - | -
H2O transport, cytoplasm-lipid particle | H2O (s_0803) <=> H2O (s_3657) | cytoplasm | - | - | -
glycerol transport, lipid particle-cytoplasm | glycerol (s_3684) <=> glycerol (s_0765) | cytoplasm | - | - | -
docosanoyl-CoA transport, lipid particle-cytoplasm | docosanoyl-CoA (s_2872) <=> docosanoyl-CoA (s_2880) | cytoplasm | - | - | -
tetracosanoyl-CoA transport, lipid particle-cytoplasm | tetracosanoyl-CoA (s_2874) <=> tetracosanoyl-CoA (s_1479) | cytoplasm | - | - | -
hexacosanoyl-CoA transport, lipid particle-cytoplasm | hexacosanoyl-CoA (s_2876) <=> hexacosanoyl-CoA (s_0816) | cytoplasm | - | - | -
farnesyl diphosphate transport | farnesyl diphosphate (s_0190) <=> farnesyl diphosphate (s_0692) | cytoplasm | - | - | -